AGORA2 Escherichia coli FRIK1990: Nitrogen metabolism
Organism: Escherichia coli FRIK1990
7 reactions and 6 genes.

reaction | equation | compartment | EC | gene rule | PMID
carbamate hydro-lyase | Cyanate + H2O → Carbamate | cytosol | 4.2.1.104 | ECFRIK1990_RS02035 or WP_000616247.1 | -
carbamate hydro-lyase | Carbamate + 2 H+ ⇌ CO2 + Ammonium | cytosol | 4.2.1.104 | ECFRIK1990_RS02035 or WP_000616247.1 | -
Cyanate C-N-lyase | Cyanate + H+ + Bicarbonate ⇌ Carbamate + CO2 | cytosol | - | ECFRIK1990_RS02035 or WP_000616247.1 | -
NADH:hydroxylamine oxidoreductase | H2O + NAD+ + Ammonium ⇌ 2 H+ + Hydroxylamine + NADH | cytosol | - | ECFRIK1990_RS05155 or WP_000458817.1 | -
nitric oxide dioxygenase | NADH + 2 Nitric oxide + 2 O2 → H+ + NAD+ + 2 Nitrate | cytosol | 1.14.12.17 | 1005478.3.3218_88.peg | -
nitric oxide dioxygenase | NADPH + 2 Nitric oxide + 2 O2 → H+ + NADP+ + 2 Nitrate | cytosol | 1.14.12.17 | 1005478.3.3218_88.peg | -
Ureidoglycolate hydrolase | H2O + 2 H+ + (-)-Ureidoglycolate → CO2 + glyoxylate + 2 Ammonium | cytosol | 3.5.3.19 | ECFRIK1990_RS02925 | -